# Biotin metabolism - Mycobacterium tuberculosis BT1
KEGG pathway mtut00780
Organism: Mycobacterium tuberculosis BT1 (Prokaryotes > Bacteria > Actinomycetota > Mycobacterium)
Genes are placed on KEGG's reference pathway by orthology. The organism may not use every step.
Class: Metabolism > Metabolism of cofactors and vitamins

Biotin (vitamin H or vitamin B7) is the essential cofactor of biotin-dependent carboxylases, such as pyruvate carboxylase and acetyl-CoA carboxylase. Mammals cannot synthesize biotin, while in bacteria, fungi, and plants it is synthesized from pimelate thioester through different pathways. In E. coli and many organisms, pimelate thioester is derived from malonyl-ACP. The pathway starts with the methylation to malonyl-ACP methyl ester, followed by the fatty acid chain elongation cycle to form pimeloyl-ACP methyl ester, which is then demethylated to form pimeloyl-ACP. Pimeloyl-ACP is converted to biotin through the final four steps in the biotin bicyclic ring assembly, which are conserved among biotin-producing organisms. In B. subtilis, biotin is derived from pimeloyl-ACP formed by oxidative cleavage of long-chain acyl-ACPs. Some bacteria synthesize biotin from pimeloyl-CoA derived from pimelate. Biotin is covalently attached to biotin-dependent carboxylase by biotin protein ligase, also known as holocarboxylase synthase in mammals, to form an active holocarboxylase. After degradation of the biotinylated carboxylase into biocytin, it is further degraded by biotinidase to release free biotin, which is recycled in holocarboxylase synthesis. Biotin is catabolized by beta-oxidation of the valeric acid side chain or oxidation of sulfur in the heterocyclic ring.

## Biotin biosynthesis, pimeloyl-ACP/CoA => biotin (module M00123, complete in this genome)
(1) Pimeloyl-[acyl-carrier protein] => 8-Amino-7-oxononanoate. Pimeloyl-[acyl-carrier protein] + L-Alanine <=> 8-Amino-7-oxononanoate + Acyl-carrier protein + CO2 (R10124, EC 2.3.1.47). Catalysed by 8-amino-7-oxononanoate synthase: bioF2 (HKBT1_0037), HKBT1_1672.
(2) New starting compound: Pimeloyl-CoA => 8-Amino-7-oxononanoate. Pimeloyl-CoA + L-Alanine <=> 8-Amino-7-oxononanoate + CoA + CO2 (R03210, EC 2.3.1.47). Catalysed by 8-amino-7-oxononanoate synthase: bioF2, HKBT1_1672.
(3) 8-Amino-7-oxononanoate => 7,8-Diaminononanoate. S-Adenosyl-L-methionine + 8-Amino-7-oxononanoate <=> S-Adenosyl-4-methylthio-2-oxobutanoate + 7,8-Diaminononanoate (R03231, EC 2.6.1.62). Catalysed by adenosylmethionine---8-amino-7-oxononanoate aminotransferase: bioA (HKBT1_1671).
(4) 7,8-Diaminononanoate => Dethiobiotin. ATP + 7,8-Diaminononanoate + CO2 <=> ADP + Orthophosphate + Dethiobiotin (R03182, EC 6.3.3.3). Catalysed by dethiobiotin synthetase: bioD (HKBT1_1673).
(5) Dethiobiotin => Biotin. Dethiobiotin + Sulfur donor + 2 S-Adenosyl-L-methionine + 2 e- + 2 H+ <=> Biotin + 2 L-Methionine + 2 5'-Deoxyadenosine (R01078, EC 2.8.1.6). Catalysed by biotin synthase: bioB (HKBT1_1677).

## Further reactions
- 3-Ketoglutaryl-[acp] methyl ester => 3-Hydroxyglutaryl-[acp] methyl ester. 3-Ketoglutaryl-[acp] methyl ester + NADPH + H+ <=> 3-Hydroxyglutaryl-[acp] methyl ester + NADP+ (R10116, EC 1.1.1.100). Catalysed by 3-oxoacyl-[acyl-carrier protein] reductase: fabG4 (HKBT1_0259), fabG2 (HKBT1_1434).
- 3-Ketopimeloyl-[acp] methyl ester => 3-Hydroxypimeloyl-[acp] methyl ester. 3-Ketopimeloyl-[acp] methyl ester + NADPH + H+ <=> 3-Hydroxypimeloyl-[acp] methyl ester + NADP+ (R10120, EC 1.1.1.100). Catalysed by 3-oxoacyl-[acyl-carrier protein] reductase: fabG4, fabG2.
- 8-Amino-7-(carboxyamino)nonanoate => Dethiobiotin. 8-Amino-7-(carboxyamino)nonanoate + ATP <=> Dethiobiotin + ADP + Orthophosphate (R12934, EC 6.3.3.3). Catalysed by dethiobiotin synthetase: bioD.
- Biotin => Biotinyl-5'-AMP. ATP + Biotin <=> Diphosphate + Biotinyl-5'-AMP (R01074, EC 6.3.4.15). Catalysed by BirA family transcriptional regulator, biotin operon repressor / biotin---[acetyl-CoA-carboxylase] ligase: birA (HKBT1_3457).
- Biotinyl-5'-AMP => Holo-[carboxylase]. Biotinyl-5'-AMP + Apo-[carboxylase] <=> AMP + Holo-[carboxylase] (R05145, EC 6.3.4.15). Catalysed by BirA family transcriptional regulator, biotin operon repressor / biotin---[acetyl-CoA-carboxylase] ligase: birA.
- Biotin sulfoxide => Biotin. Biotin sulfoxide + NADPH + H+ <=> Biotin + NADP+ + H2O (R10127, EC 1.-.-.-). Catalysed by biotin/methionine sulfoxide reductase: bisC (HKBT1_1532).

## Modules complete in this genome
- Biotin biosynthesis, pimeloyl-ACP/CoA => biotin (M00123)
